SRR9222294.asm1 (Gibbons-Lab/2021_microbiome_course_data): Membrane bioenergetics
Organism: an organism or community that the file does not name
4 reactions and 5 genes.
The model file names no subsystems; reactions are grouped by the subsystem or pathway that their identifiers have in BiGG, VMH, KEGG or MetaCyc, so a group may be only a fragment of its pathway.

1. FMN reductase  NADPH dependent
   FMN C17H19N4O9P + H+ + NADPH -> Flavin mononucleotide reduced C17H21N4O9P + NADP+  (cytosol)

2. Menaquinol oxidase  71 protons
   2 H+ [cytosol] + Menaquinol 7 [cytosol] + 0.5 O2 [cytosol] -> H2O [cytosol] + 2 H+ [extracellular space] + Menaquinone 7 [cytosol]
   Genes: k79_183_95 and k79_183_96

3. NADH dehydrogenase  Menaquinone 7  no proton
   H+ + Menaquinone 7 + NADH -> Menaquinol 7 + NAD+  (cytosol)
   Genes: k79_169_17

4. Nitrate reductase
   2 H+ [cytosol] + Menaquinol 7 [cytosol] + Nitrate [cytosol] -> H2O [cytosol] + 2 H+ [extracellular space] + Menaquinone 7 [cytosol] + Nitrite [cytosol]
   Genes: k79_41_55 or (k79_183_86 and k79_41_55)

Genes: k79_183_95, k79_183_96, k79_169_17, k79_41_55, k79_183_86